Organism: Escherichia coli
Category: Metabolite Pathway / Metabolic

Description:
Phospholipids are membrane components in E. coli. The major phospholipids of E. coli are phosphatidylethanolamine, phosphatidylglycerol, and cardiolipin. All phospholipids contain sn-glycerol-3-phosphate esterified with fatty acids at the sn-1 and sn-2 positions. The reaction starts from a glycerone phosphate (dihydroxyacetone phosphate) produced in glycolysis. The glycerone phosphate is transformed into an sn-glycerol 3-phosphate (glycerol 3 phosphate) by NADPH-driven glycerol-3-phosphate dehydrogenase. sn-Glycerol 3-phosphate is transformed to a 1-acyl-sn-glycerol 3-phosphate (lysophosphatidic acid). This can be achieved by an sn-glycerol-3-phosphate acyltransferase that interacts either with a long-chain acyl-CoA or with an acyl-[acp]. The 1-acyl-sn-glycerol 3-phosphate is transformed into a 1,2-diacyl-sn-glycerol 3-phosphate (phosphatidic acid) through a 1-acylglycerol-3-phosphate O-acyltransferase. This compound is then converted into a CPD-diacylglycerol through a CTP phosphatidate cytididyltransferase. CPD-diacylglycerol can be transformed either into an L-1-phosphatidylserine or an L-1-phosphatidylglycerol-phosphate through a phosphatidylserine synthase or a phosphatidylglycerophosphate synthase, respectively. The L-1-phosphatidylserine transforms into L-1-phosphatidylethanolamine through a phosphatidylserine decarboxylase. On the other hand, L-1-phosphatidylglycerol-phosphate gets transformed into an L-1-phosphatidyl-glycerol through a phosphatidylglycerophosphatase. These 2 products combine to produce a cardiolipin and an ethanolamine. The L-1 phosphatidyl-glycerol can also interact with cardiolipin synthase resulting in a glycerol and a cardiolipin.

Reactions and transport:
1. Dihydroxyacetone phosphate + Hydrogen Ion + NADPH => NADP + Glycerol 3-phosphate; catalyst: glycerol-3-phosphate dehydrogenase (aerobic) (gpsA); EC 1.1.1.94
2. Acyl carrier protein (acpP) + Glycerol 3-phosphate => Acyl carrier protein (acpP) + LPA(18:1(9Z)/0:0); catalyst: Glycerol-3-phosphate acyltransferase (plsB)
3. LPA(18:1(9Z)/0:0) + Stearoyl-CoA => Coenzyme A + DG(19:1(9Z)/18:1(9Z)/0:0); catalyst: 1-acyl-sn-glycerol-3-phosphate acyltransferase (plsC)
4. Cytidine triphosphate + Hydrogen Ion + DG(19:1(9Z)/18:1(9Z)/0:0) => CDP-DG(19:1(9Z)/18:1(9Z)) + Pyrophosphate; catalyst: Phosphatidate cytidylyltransferase (cdsA)
5. CDP-DG(19:1(9Z)/18:1(9Z)) + Glycerol 3-phosphate => Cytidine monophosphate + Hydrogen Ion + PGP(18:1(9Z)/18:1(9Z)); catalyst: CDP-diacylglycerol--glycerol-3-phosphate 3-phosphatidyltransferase (pgsA)
6. CDP-DG(19:1(9Z)/18:1(9Z)) + L-Serine => Cytidine monophosphate + Hydrogen Ion + PS(19:iso/18:1(9Z)); catalyst: CDP-diacylglycerol--serine O-phosphatidyltransferase (pssA)
7. Acyl carrier protein (acpP) + LPA(18:1(9Z)/0:0) => Acyl carrier protein (acpP) + DG(19:1(9Z)/18:1(9Z)/0:0); catalyst: 1-acyl-sn-glycerol-3-phosphate acyltransferase (plsC)
8. Octadecenoyl-CoA (N-C18:1CoA) + Glycerol 3-phosphate => Coenzyme A + LPA(18:1(9Z)/0:0); catalyst: Glycerol-3-phosphate acyltransferase (plsB)
9. Water + PGP(16:0/16:0) => PG(15:0/16:1) + Phosphate; catalyst: phosphatidylglycerophosphatase (pgpB, pgpA)
10. Hydrogen ion + PS(15:0/19:iso) => PE(15:0/19:iso) + Carbon dioxide; catalyst: Phosphatidylserine decarboxylase proenzyme (psd)
11. PG(15:0/16:1) + PE(15:0/19:iso) => Ethanolamine + CL(16:0/15:0cyclo/15:0cyclo/19:0cycv8c); catalyst: cardiolipin synthase c (clsC)

Linked pathways:
glycolysis and pyruvate dehydrogenase (SMP00807)

Proteins:
1-acyl-sn-glycerol-3-phosphate acyltransferase (plsC, P26647); Glycerol-3-phosphate dehydrogenase [NAD(P)+] (gpsA, P0A6S7); Phosphatidylglycerophosphatase A (pgpA, P18200); CDP-diacylglycerol--serine O-phosphatidyltransferase (pssA, P23830); Acyl carrier protein (acpP, P0A6A8); Glycerol-3-phosphate acyltransferase (plsB, P0A7A7); CDP-diacylglycerol--glycerol-3-phosphate 3-phosphatidyltransferase (pgsA, P0ABF8); cardiolipin synthase c (clsC, P75919); Phosphatidate cytidylyltransferase (cdsA, P0ABG1); Phosphatidylserine decarboxylase proenzyme (psd, P0A8K1); Phosphatidylglycerophosphatase B (pgpB, P0A924)

Metabolites:
CDP-DG(19:1(9Z)/18:1(9Z)); CL(16:0/15:0cyclo/15:0cyclo/19:0cycv8c); Carbon dioxide; Coenzyme A; Cytidine monophosphate; Cytidine triphosphate; DG(19:1(9Z)/18:1(9Z)/0:0); Dihydroxyacetone phosphate; Ethanolamine; Glycerol 3-phosphate; Hydrogen Ion; Hydrogen ion; L-Serine; LPA(18:1(9Z)/0:0); NADP; NADPH; Octadecenoyl-CoA (N-C18:1CoA); PE(15:0/19:iso); PG(15:0/16:1); PGP(16:0/16:0); PGP(18:1(9Z)/18:1(9Z)); PS(15:0/19:iso); PS(19:iso/18:1(9Z)); Phosphate; Pyrophosphate; Stearoyl-CoA; Water

References:
PMID 26443744, PMID 8041620, PMID 9278503, PMID 16738553, PMID 10074094, PMID 6251087, PMID 6997313, PMID 1557036, PMID 2995358, PMID 2002065, PMID 9205837, PMID 3042771, PMID 7610040, PMID 3003065, PMID 8195097, PMID 9097040, PMID 2846511, PMID 8940025

Pathway: Phospholipid Biosynthesis CL(16:0/15:0cycw5/15:0cycw5/19:0cycw7) (SMP0001241, PW001225)